SRR9220006.asm1 (Gibbons-Lab/2021_microbiome_course_data): Amino acids and related molecules
Organism: an organism or community that the file does not name
19 reactions and 12 genes.
The model file names no subsystems; reactions are grouped by the subsystem or pathway that their identifiers have in BiGG, VMH, KEGG or MetaCyc, so a group may be only a fragment of its pathway.

1. Acetylornithine deacetylase, EC 3.5.1.14, 3.5.1.16
   N2-Acetyl-L-ornithine + H2O -> Acetate + L Ornithine  (cytosol)
   Genes: k141_31_300

2. N6 acetyl LL 2 6 diaminoheptanedioate amidohydrolase
   N6 Acetyl LL 2 6 diaminopimelate + H2O <-> LL-2,6-Diaminoheptanedioate + Acetate  (cytosol)

3. Ornithine carbamoyltransferase, EC 2.1.3.3
   Carbamoyl phosphate + L Ornithine <-> L-Citrulline + H+ + Phosphate  (cytosol)
   Genes: k141_22_166

4. Ornithine transacetylase, EC 2.3.1.35
   N2-Acetyl-L-ornithine + L-Glutamate <-> N-Acetyl-L-glutamate + L Ornithine  (cytosol)
   Genes: k141_22_169

5. Ornithine transaminase, EC 2.6.1.13
   2-Oxoglutarate + L Ornithine -> L-Glutamate 5-semialdehyde + L-Glutamate  (cytosol)
   Genes: k141_31_437

6. Acetyl L L diaminopimelate aminotransferase
   N Acetyl L 2 amino 6 oxopimelate + L-Glutamate -> N6 Acetyl LL 2 6 diaminopimelate + 2-Oxoglutarate  (cytosol)
   Genes: k141_30_32

7. Histidinol phosphate transaminase, EC 2.6.1.9
   L-Glutamate + 3-(Imidazol-4-yl)-2-oxopropyl phosphate <-> 2-Oxoglutarate + L-Histidinol phosphate  (cytosol)
   Genes: k141_31_24

8. Tetrahydrodipicolinate acetyltransferase, EC 2.3.1.-, 2.3.1.89
   Acetyl-CoA + H2O + 2,3,4,5-Tetrahydrodipicolinate <-> N Acetyl L 2 amino 6 oxopimelate + CoA  (cytosol)

9. Dihydroxy acid dehydratase  2 3 dihydroxy 3 methylpentanoate
   (R)-2,3-Dihydroxy-3-methylpentanoate -> R 2 Oxo 3 methylpentanoate + H2O  (cytosol)
   Genes: k141_27_83

10. Isoleucine dehydrogenase, EC 1.4.1.20, 1.4.1.9
   H2O + L-Isoleucine + NAD+ <-> R 2 Oxo 3 methylpentanoate + H+ + NADH + Ammonium  (cytosol)

11. Imidazole glycerol 3 phosphate synthase, EC 2.4.2.-, 4.1.3.-
   L-Glutamine + 5-[(5-phospho-1-deoxyribulos-1-ylamino)methylideneamino]-1-(5-phosphoribosyl)imidazole-4-carboxamide -> 5-Amino-1-(5-Phospho-D-ribosyl)imidazole-4-carboxamide + D-erythro-1-(Imidazol-4-yl)glycerol 3-phosphate + L-Glutamate + H+  (cytosol)
   Genes: k141_22_118 or (k141_12_20 and k141_22_118)

12. Imidazoleglycerol phosphate dehydratase, EC 4.2.1.19
   D-erythro-1-(Imidazol-4-yl)glycerol 3-phosphate -> H2O + 3-(Imidazol-4-yl)-2-oxopropyl phosphate  (cytosol)
   Genes: k141_12_18

13. L methionine R oxide reductase  trdrd
   L methionine R oxide + Reduced thioredoxin -> H2O + L-Methionine + Oxidized thioredoxin  (cytosol)

14. L methionine S oxide reductase  trdrd, EC 1.8.4.13, 1.8.4.14
   L Methionine S oxide + Reduced thioredoxin -> H2O + L-Methionine + Oxidized thioredoxin  (cytosol)

15. Phosphoribosyl AMP cyclohydrolase, EC 3.5.4.19
   H2O + 1-(5-Phosphoribosyl)-AMP -> 1-(5-Phosphoribosyl)-5-[(5-phosphoribosylamino)methylideneamino]imidazole-4-carboxamide  (cytosol)
   Genes: k141_22_117

16. Sulfinoalanine decarboxylase, EC 4.1.1.15, 4.1.1.29
   L-Cysteate + H+ -> CO2 + Taurine  (cytosol)

17. O succinylhomoserine lyase  methanethiol, EC 4.2.99.9
   Methanethiol + O-Succinyl-L-homoserine -> H+ + L-Methionine + Succinate  (cytosol)
   Genes: k141_10_58

18. Tryptophanase  L cysteine, EC 4.4.1.1, 4.4.1.28, 4.4.1.8
   L-Cysteine + H2O -> Hydrogen sulfide + Ammonium + Pyruvate  (cytosol)
   Genes: k141_10_58

19. 2 keto 4 methylthiobutyrate transamination
   2-keto-4-methylthiobutyrate + L-Aspartate -> L-Methionine + Oxaloacetate  (cytosol)
   Genes: k141_30_32